Glycerophospholipid metabolism in Lactobacillus sakei subsp. sakei 23K
Subsystem of AGORA 1.03 Lactobacillus sakei subsp. sakei 23K, a genome-scale metabolic model of Lactobacillus sakei subsp. sakei 23K. It holds 163 reactions and 18 genes.

1. 1,3-propanediol dehydrogenase, reversible
   3-Hydroxypropanal + H+ + NADH ⇌ Propane-1,3-diol + NAD+  (cytosol)
   Genes: 314315.21.peg.117

2. 14-methyl-hexa-decanoyl-ACP[acyl-carrier-protein] transferase
   14-methyl-hexa-decanoyl-ACP + CoA ⇌ acyl carrier protein + fa12coa,Anteiso-C17:0 CoA Anteisoheptadecanoyl-CoA  (cytosol)
   Genes: 314315.21.peg.796

3. 2-methylbutanoyl-CoA[acyl-carrier-protein] transferase
   2-methylbutanoyl-CoA(4-) + acyl carrier protein ⇌ 2-methylbutanoyl-ACP,2-methylbutyryl-ACP + CoA  (cytosol)
   Genes: 314315.21.peg.796

4. 12-methyl-tetra-decanoyl-ACP[acyl-carrier-protein] transferase
   12-methyl-tetra-decanoyl-ACP + CoA ⇌ acyl carrier protein + fa4coa,Anteiso-C15:0 CoA Anteisopentadecanoyl-CoA  (cytosol)
   Genes: 314315.21.peg.796

5. 2-methylpropionyl-CoA[acyl-carrier-protein] transferase
   acyl carrier protein + isobutyryl-CoA(4-) ⇌ 2-methylpropionyl-ACP,isobutyryl-ACP + CoA  (cytosol)
   Genes: 314315.21.peg.796

6. 14-methyl-pentadecanoyl-ACP[acyl-carrier-protein] transferase
   14-methyl-pentadecanoyl-ACP + CoA ⇌ acyl carrier protein + fa6coa,Iso-C16:0 CoA Isohexadecanoyl-CoA  (cytosol)
   Genes: 314315.21.peg.796

7. 15-methyl-hexa-decanoyl-ACP[acyl-carrier-protein] transferase
   15-methyl-hexa-decanoyl-ACP + CoA ⇌ acyl carrier protein + fa11coa, Iso-C17:0 CoA Isoheptadecanoyl-CoA  (cytosol)
   Genes: 314315.21.peg.796

8. 13-methyl-tetra-decanoyl-ACP[acyl-carrier-protein] transferase
   13-methyl-tetra-decanoyl-ACP + CoA ⇌ acyl carrier protein + fa3coa,Iso-C15:0 CoA Isopentadecanoyl-CoA  (cytosol)
   Genes: 314315.21.peg.796

9. 12-methyl-tridecanoyl-ACP[acyl-carrier-protein] transferase
   12-methyl-tridecanoyl-ACP + CoA ⇌ acyl carrier protein + fa1coa,Iso-C14:0 CoA Isotetradecanoyl-CoA  (cytosol)
   Genes: 314315.21.peg.796

10. 3-methylbutanoyl-CoA[acyl-carrier-protein] transferase
   acyl carrier protein + Isovaleryl-CoA ⇌ 3-methylbutanoyl-ACP,isovaleryl-ACP + CoA  (cytosol)
   Genes: 314315.21.peg.796

11. hexadecanoyl-ACP[acyl-carrier-protein] transferase
   CoA + Palmitoyl-ACP (n-C16:0ACP) ⇌ acyl carrier protein + Palmitoyl-CoA (n-C16:0CoA)  (cytosol)
   Genes: 314315.21.peg.796

12. stearyl-ACP[acyl-carrier-protein] transferase
   CoA + Octadecanoyl-ACP (n-C18:0ACP) ⇌ acyl carrier protein + Stearoyl-CoA (n-C18:0CoA)  (cytosol)
   Genes: 314315.21.peg.796

13. tetradecanoyl-ACP[acyl-carrier-protein] transferase
   CoA + Myristoyl-ACP (n-C14:0ACP) ⇌ acyl carrier protein + Tetradecanoyl-CoA (n-C14:0CoA)  (cytosol)
   Genes: 314315.21.peg.796

14. myristoyl-1-acylglycerol-3-phosphate O-acyltransferase
   1-tetradecanoyl-sn-glycerol 3-phosphate + Tetradecanoyl-CoA (n-C14:0CoA) → CoA + 1,2-ditetradecanoyl-sn-glycerol 3-phosphate  (cytosol)
   Genes: 314315.21.peg.1240

15. CDP-diacylglycerol synthetase (n-C14:0), EC 2.7.7.41
   CTP + H+ + 1,2-ditetradecanoyl-sn-glycerol 3-phosphate → CDP-1,2-ditetradecanoylglycerol + Diphosphate  (cytosol)
   Genes: 314315.21.peg.1231

16. Phosphatidylglycerol synthase (n-C14:0)
   CDP-1,2-ditetradecanoylglycerol + Glycerol 3-phosphate → CMP + H+ + Phosphatidylglycerophosphate (ditetradecanoyl, n-C14:0)  (cytosol)
   Genes: 314315.21.peg.478

17. Phosphatidylserine syntase (n-C14:0)
   CDP-1,2-ditetradecanoylglycerol + L-serine → CMP + H+ + phosphatidylserine (ditetradecanoyl, n-C14:0)  (cytosol)

18. Phosphatidylserine decarboxylase (n-C14:0)
   H+ + phosphatidylserine (ditetradecanoyl, n-C14:0) → CO2 + phosphatidylethanolamine (ditetradecanoyl, n-C14:0)  (cytosol)

19. stearoyl-1-acylglycerol-3-phosphate O-acyltransferase
   1-octadecanoyl-sn-glycerol 3-phosphate + Stearoyl-CoA (n-C18:0CoA) → CoA + 1,2-dioctadecanoyl-sn-glycerol 3-phosphate  (cytosol)
   Genes: 314315.21.peg.1240

20. CDP-diacylglycerol synthetase (n-C18:0), EC 2.7.7.41
   CTP + H+ + 1,2-dioctadecanoyl-sn-glycerol 3-phosphate → CDP-1,2-dioctadecanoylglycerol + Diphosphate  (cytosol)
   Genes: 314315.21.peg.1231

21. Phosphatidylglycerol synthase (n-C18:0), EC 2.7.8.5
   CDP-1,2-dioctadecanoylglycerol + Glycerol 3-phosphate → CMP + H+ + Phosphatidylglycerophosphate (dioctadecanoyl, n-C18:0)  (cytosol)
   Genes: 314315.21.peg.478

22. phosphatidylglycerol phosphate phosphatase (n-C18:0), EC 3.1.3.27
   H2O + Phosphatidylglycerophosphate (dioctadecanoyl, n-C18:0) → Phosphatidylglycerol (dioctadecanoyl, n-C18:0) + phosphate  (cytosol)

23. stearoyl-cardiolipin synthase
   2 Phosphatidylglycerol (dioctadecanoyl, n-C18:0) ⇌ cardiolipin (tetraoctadecanoyl, n-C18:0) + Glycerol  (cytosol)
   Genes: 314315.21.peg.838 or 314315.21.peg.918

24. myristoyl-cardiolipin synthase
   2 Phosphatidylglycerol (ditetradecanoyl, n-C14:0) ⇌ cardiolipin (tetratetradecanoyl, n-C14:0) + Glycerol  (cytosol)
   Genes: 314315.21.peg.838 or 314315.21.peg.918

25. palmitoyl-cardiolipin synthase
   2 Phosphatidylglycerol (dihexadecanoyl, n-C16:0) ⇌ cardiolipin (tetrahexadecanoyl, n-C16:0) + Glycerol  (cytosol)
   Genes: 314315.21.peg.838 or 314315.21.peg.918

26. anteisopentadecanoyl-cardiolipin synthase
   2 Phosphatidylglycerol (12-methyl-tetradecanoyl, anteiso-C15) ⇌ cardiolipin (12-methyl-tetradecanoyl, anteiso-C15) + Glycerol  (cytosol)
   Genes: 314315.21.peg.838 or 314315.21.peg.918

27. anteisoheptadecanoyl-cardiolipin synthase
   2 Phosphatidylglycerol (14-methyl-hexadecanoyl, anteiso-C17) ⇌ cardiolipin (14-methyl-hexadecanoyl, anteiso-C17) + Glycerol  (cytosol)
   Genes: 314315.21.peg.838 or 314315.21.peg.918

28. isotetradecanoyl-cardiolipin synthase
   2 Phosphatidylglycerol (12-methyltridecanoyl, iso-C14) ⇌ cardiolipin (12-methyl-tridecanoyl, iso-C14) + Glycerol  (cytosol)
   Genes: 314315.21.peg.838 or 314315.21.peg.918

29. isopentadecanoyl-cardiolipin synthase
   2 Phosphatidylglycerol (13-methyltetradecanoyl, iso-C15) ⇌ cardiolipin (13-methyl-tetradecanoyl, iso-C15) + Glycerol  (cytosol)
   Genes: 314315.21.peg.838 or 314315.21.peg.918

30. isohexadecanoyl-cardiolipin synthase
   2 Phosphatidylglycerol (14-methylpentadecanoyl, iso-C16) ⇌ cardiolipin (14-methyl-pentadecanoyl, iso-C16) + Glycerol  (cytosol)
   Genes: 314315.21.peg.838 or 314315.21.peg.918

31. isoheptadecanoyl-cardiolipin synthase
   2 Phosphatidylglycerol (15-methyl-hexadecanoyl, iso-C17) ⇌ cardiolipin (15-methyl-hexadecanoyl, iso-C17) + Glycerol  (cytosol)
   Genes: 314315.21.peg.838 or 314315.21.peg.918

32. Glycerol Kinase, EC 2.7.1.30
   ATP + Glycerol → ADP + Glycerol 3-phosphate + H+  (cytosol)
   Genes: 314315.21.peg.632

33. glycerol-3-phosphate acyltransferase (C12:0), EC 2.3.1.15
   Dodecanoyl-ACP (n-C12:0ACP) + Glycerol 3-phosphate → 1-acyl-sn-glycerol 3-phosphate(2-) + acyl carrier protein  (cytosol)
   Genes: 314315.21.peg.952 and 314315.21.peg.682

34. 1-tetradecanoyl-sn-glycerol 3-phosphate O-acyltransferase (n-C12:0), EC 2.3.1.51
   1-acyl-sn-glycerol 3-phosphate(2-) + Dodecanoyl-ACP (n-C12:0ACP) → acyl carrier protein + 1,2-didodecanoyl-sn-glycerol 3-phosphate  (cytosol)
   Genes: 314315.21.peg.1240

35. CDP-diacylglycerol synthetase (n-C12:0), EC 2.7.7.41
   CTP + H+ + 1,2-didodecanoyl-sn-glycerol 3-phosphate → CDP-1,2-didodecanoylglycerol + Diphosphate  (cytosol)
   Genes: 314315.21.peg.1231

36. Phosphatidylglycerol synthase (n-C12:0), EC 2.7.8.5
   CDP-1,2-didodecanoylglycerol + Glycerol 3-phosphate → CMP + H+ + Phosphatidylglycerophosphate (didodecanoyl, n-C12:0)  (cytosol)
   Genes: 314315.21.peg.478

37. Phosphatidylserine syntase (n-C12:0), EC 2.7.8.8
   CDP-1,2-didodecanoylglycerol + L-serine → CMP + H+ + phosphatidylserine (didodecanoyl, n-C12:0)  (cytosol)

38. Phosphatidylserine decarboxylase (n-C12:0), EC 4.1.1.65
   H+ + phosphatidylserine (didodecanoyl, n-C12:0) → CO2 + phosphatidylethanolamine (didodecanoyl, n-C12:0)  (cytosol)

39. Lysophospholipase L1 (2-acylglycerophosphotidate, n-C12:0)
   1-acyl-sn-glycerol 3-phosphate(2-) + H2O → laurate + Glycerol 3-phosphate + H+  (cytosol)
   Genes: 314315.21.peg.1396

40. glycerol-3-phosphate acyltransferase (C14:0), EC 2.3.1.15
   Glycerol 3-phosphate + Myristoyl-ACP (n-C14:0ACP) → 1-tetradecanoyl-sn-glycerol 3-phosphate + acyl carrier protein  (cytosol)
   Genes: 314315.21.peg.952 and 314315.21.peg.682

41. 1-tetradecanoyl-sn-glycerol 3-phosphate O-acyltransferase (n-C14:0), EC 2.3.1.51
   1-tetradecanoyl-sn-glycerol 3-phosphate + Myristoyl-ACP (n-C14:0ACP) → acyl carrier protein + 1,2-ditetradecanoyl-sn-glycerol 3-phosphate  (cytosol)
   Genes: 314315.21.peg.1240

42. Lysophospholipase L1 (2-acylglycerophosphotidate, n-C14:0)
   1-tetradecanoyl-sn-glycerol 3-phosphate + H2O → Glycerol 3-phosphate + H+ + tetradecanoate (n-C14:0)  (cytosol)
   Genes: 314315.21.peg.1396

43. glycerol-3-phosphate acyltransferase (C14:1), EC 2.3.1.15
   Glycerol 3-phosphate + cis-tetradec-7-enoyl-[acyl-carrier protein] (n-C14:1) → 1-tetradec-7-enoyl-sn-glycerol 3-phosphate + acyl carrier protein  (cytosol)
   Genes: 314315.21.peg.952 and 314315.21.peg.682

44. 1-tetradec-7-enoyl-sn-glycerol 3-phosphate O-acyltransferase (n-C14:1), EC 2.3.1.51
   1-tetradec-7-enoyl-sn-glycerol 3-phosphate + cis-tetradec-7-enoyl-[acyl-carrier protein] (n-C14:1) → acyl carrier protein + 1,2-ditetradec-7-enoyl-sn-glycerol 3-phosphate  (cytosol)
   Genes: 314315.21.peg.1240

45. CDP-diacylglycerol synthetase (n-C14:1), EC 2.7.7.41
   CTP + H+ + 1,2-ditetradec-7-enoyl-sn-glycerol 3-phosphate → CDP-1,2-ditetradec-7-enoylglycerol + Diphosphate  (cytosol)
   Genes: 314315.21.peg.1231

46. Phosphatidylglycerol synthase (n-C14:1)
   CDP-1,2-ditetradec-7-enoylglycerol + Glycerol 3-phosphate → CMP + H+ + Phosphatidylglycerophosphate (ditetradec-7-enoyl, n-C14:1)  (cytosol)
   Genes: 314315.21.peg.478

47. Lysophospholipase L1 (2-acylglycerophosphotidate, n-C14:1)
   1-tetradec-7-enoyl-sn-glycerol 3-phosphate + H2O → Glycerol 3-phosphate + H+ + tetradecenoate (n-C14:1)  (cytosol)
   Genes: 314315.21.peg.1396

48. glycerol-3-phosphate acyltransferase (C16:0), EC 2.3.1.15
   Glycerol 3-phosphate + Palmitoyl-ACP (n-C16:0ACP) → 1-hexadecanoyl-sn-glycerol 3-phosphate + acyl carrier protein  (cytosol)
   Genes: 314315.21.peg.952 and 314315.21.peg.682

49. palmitoyl-1-acylglycerol-3-phosphate O-acyltransferase
   1-hexadecanoyl-sn-glycerol 3-phosphate + Palmitoyl-CoA (n-C16:0CoA) → CoA + 1,2-dihexadecanoyl-sn-glycerol 3-phosphate  (cytosol)
   Genes: 314315.21.peg.1240

50. CDP-diacylglycerol synthetase (n-C16:0), EC 2.7.7.41
   CTP + H+ + 1,2-dihexadecanoyl-sn-glycerol 3-phosphate → CDP-1,2-dihexadecanoylglycerol + Diphosphate  (cytosol)
   Genes: 314315.21.peg.1231

51. Phosphatidylglycerol synthase (n-C16:0), EC 2.7.8.5
   CDP-1,2-dihexadecanoylglycerol + Glycerol 3-phosphate → CMP + H+ + Phosphatidylglycerophosphate (dihexadecanoyl, n-C16:0)  (cytosol)
   Genes: 314315.21.peg.478

52. Phosphatidylserine syntase (n-C16:0), EC 2.7.8.8
   CDP-1,2-dihexadecanoylglycerol + L-serine → CMP + H+ + phosphatidylserine (dihexadecanoyl, n-C16:0)  (cytosol)

53. Phosphatidylserine decarboxylase (n-C16:0), EC 4.1.1.65
   H+ + phosphatidylserine (dihexadecanoyl, n-C16:0) → CO2 + phosphatidylethanolamine (dihexadecanoyl, n-C16:0)  (cytosol)

54. 1-hexadecanoyl-sn-glycerol 3-phosphate O-acyltransferase (n-C16:0), EC 2.3.1.51
   1-hexadecanoyl-sn-glycerol 3-phosphate + Palmitoyl-ACP (n-C16:0ACP) → acyl carrier protein + 1,2-dihexadecanoyl-sn-glycerol 3-phosphate  (cytosol)
   Genes: 314315.21.peg.1240

55. Lysophospholipase L1 (2-acylglycerophosphotidate, n-C16:0)
   1-hexadecanoyl-sn-glycerol 3-phosphate + H2O → Glycerol 3-phosphate + H+ + Hexadecanoate (n-C16:0)  (cytosol)
   Genes: 314315.21.peg.1396

56. glycerol-3-phosphate acyltransferase (C16:1), EC 2.3.1.15
   Glycerol 3-phosphate + cis-hexadec-9-enoyl-[acyl-carrier protein] (n-C16:1) → 1-hexadec-9-enoyl-sn-glycerol 3-phosphate + acyl carrier protein  (cytosol)
   Genes: 314315.21.peg.952 and 314315.21.peg.682

57. 1-hexadec-7-enoyl-sn-glycerol 3-phosphate O-acyltransferase (n-C16:1), EC 2.3.1.51
   1-hexadec-9-enoyl-sn-glycerol 3-phosphate + cis-hexadec-9-enoyl-[acyl-carrier protein] (n-C16:1) → acyl carrier protein + 1,2-dihexadec-9-enoyl-sn-glycerol 3-phosphate  (cytosol)
   Genes: 314315.21.peg.1240

58. CDP-diacylglycerol synthetase (n-C16:1), EC 2.7.7.41
   CTP + H+ + 1,2-dihexadec-9-enoyl-sn-glycerol 3-phosphate → CDP-1,2-dihexadec-9-enoylglycerol + Diphosphate  (cytosol)
   Genes: 314315.21.peg.1231

59. Phosphatidylglycerol synthase (n-C16:1), EC 2.7.8.5
   CDP-1,2-dihexadec-9-enoylglycerol + Glycerol 3-phosphate → CMP + H+ + Phosphatidylglycerophosphate (dihexadec-9-enoyl, n-C16:1)  (cytosol)
   Genes: 314315.21.peg.478

60. Lysophospholipase L1 (2-acylglycerophosphotidate, n-C16:1)
   1-hexadec-9-enoyl-sn-glycerol 3-phosphate + H2O → Glycerol 3-phosphate + H+ + Hexadecenoate (n-C16:1)  (cytosol)
   Genes: 314315.21.peg.1396

61. glycerol-3-phosphate acyltransferase (C18:0), EC 2.3.1.15
   Glycerol 3-phosphate + Octadecanoyl-ACP (n-C18:0ACP) → 1-octadecanoyl-sn-glycerol 3-phosphate + acyl carrier protein  (cytosol)
   Genes: 314315.21.peg.952 and 314315.21.peg.682

62. 1-octadecanoyl-sn-glycerol 3-phosphate O-acyltransferase (n-C18:0), EC 2.3.1.51
   1-octadecanoyl-sn-glycerol 3-phosphate + Octadecanoyl-ACP (n-C18:0ACP) → acyl carrier protein + 1,2-dioctadecanoyl-sn-glycerol 3-phosphate  (cytosol)
   Genes: 314315.21.peg.1240

63. Phosphatidate phosphatase (n-C18:0)
   H2O + 1,2-dioctadecanoyl-sn-glycerol 3-phosphate → 1,2-Diacyl-sn-glycerol (dioctadecanoyl, n-C18:0) + phosphate  (cytosol)

64. diacylglycerol kinase (n-C18:0)
   1,2-Diacyl-sn-glycerol (dioctadecanoyl, n-C18:0) + ATP → ADP + H+ + 1,2-dioctadecanoyl-sn-glycerol 3-phosphate  (cytosol)
   Genes: 314315.21.peg.853

65. Lysophospholipase L1 (2-acylglycerophosphotidate, n-C18:0)
   1-octadecanoyl-sn-glycerol 3-phosphate + H2O → Glycerol 3-phosphate + H+ + octadecanoate (n-C18:0)  (cytosol)
   Genes: 314315.21.peg.1396

66. glycerol-3-phosphate acyltransferase (C18:1), EC 2.3.1.15
   Glycerol 3-phosphate + cis-octadec-11-enoyl-[acyl-carrier protein] (n-C18:1) → 1-octadec-11-enoyl-sn-glycerol 3-phosphate + acyl carrier protein  (cytosol)
   Genes: 314315.21.peg.952 and 314315.21.peg.682

67. 1-octadec-7-enoyl-sn-glycerol 3-phosphate O-acyltransferase (n-C18:1), EC 2.3.1.51
   1-octadec-11-enoyl-sn-glycerol 3-phosphate + cis-octadec-11-enoyl-[acyl-carrier protein] (n-C18:1) → acyl carrier protein + 1,2-dioctadec-11-enoyl-sn-glycerol 3-phosphate  (cytosol)
   Genes: 314315.21.peg.1240

68. CDP-diacylglycerol synthetase (n-C18:1), EC 2.7.7.41
   CTP + H+ + 1,2-dioctadec-11-enoyl-sn-glycerol 3-phosphate → CDP-1,2-dioctadec-11-enoylglycerol + Diphosphate  (cytosol)
   Genes: 314315.21.peg.1231

69. Phosphatidylglycerol synthase (n-C18:1), EC 2.7.8.5
   CDP-1,2-dioctadec-11-enoylglycerol + Glycerol 3-phosphate → CMP + H+ + Phosphatidylglycerophosphate (dioctadec-11-enoyl, n-C18:1)  (cytosol)
   Genes: 314315.21.peg.478

70. Lysophospholipase L1 (2-acylglycerophosphotidate, n-C18:1)
   1-octadec-11-enoyl-sn-glycerol 3-phosphate + H2O → Glycerol 3-phosphate + H+ + octadecenoate (n-C18:1)  (cytosol)
   Genes: 314315.21.peg.1396

71. anteisopentadecanoyl-glycerol-3-phosphate O-acyltransferase
   fa4coa,Anteiso-C15:0 CoA Anteisopentadecanoyl-CoA + Glycerol 3-phosphate + H+ → 1-anteisopentadecanoyl-sn-glycerol 3-phosphate (12-methyl-tetradecanoyl, anteiso-C15) + CoA  (cytosol)
   Genes: 314315.21.peg.952 and 314315.21.peg.682

72. anteisopentadecanoyl-1-acylglycerol-3-phosphate O-acyltransferase
   1-anteisopentadecanoyl-sn-glycerol 3-phosphate (12-methyl-tetradecanoyl, anteiso-C15) + fa4coa,Anteiso-C15:0 CoA Anteisopentadecanoyl-CoA → CoA + H+ + 1,2-dianteisopentadecanoyl-sn-glycerol 3-phosphate (12-methyl-tetradecanoyl, anteiso-C15)  (cytosol)
   Genes: 314315.21.peg.1240

73. anteisopentadecanoyl-phosphatidate cytidylyltransferase
   CTP + H+ + 1,2-dianteisopentadecanoyl-sn-glycerol 3-phosphate (12-methyl-tetradecanoyl, anteiso-C15) → CDP-1,2-dianteisopentadecanoylglycerol (12-methyl-tetradecanoyl, anteiso-C15) + Diphosphate  (cytosol)
   Genes: 314315.21.peg.1231

74. anteisopentadecanoyl-CDPdiacylglycerolsn-glycerol-3-phosphate 3-phosphatidyltransferase
   CDP-1,2-dianteisopentadecanoylglycerol (12-methyl-tetradecanoyl, anteiso-C15) + Glycerol 3-phosphate → CMP + H+ + Phosphatidylglycerophosphate (12-methyl-tetradecanoyl, anteiso-C15)  (cytosol)
   Genes: 314315.21.peg.478

75. anteisoheptadecanoyl-glycerol-3-phosphate O-acyltransferase
   fa12coa,Anteiso-C17:0 CoA Anteisoheptadecanoyl-CoA + Glycerol 3-phosphate → 1-anteisoheptadecanoyl-sn-glycerol 3-phosphate (14-methyl-hexadecanoyl, anteiso-C17) + CoA  (cytosol)
   Genes: 314315.21.peg.952 and 314315.21.peg.682

76. anteisoheptadecanoyl-1-acylglycerol-3-phosphate O-acyltransferase
   1-anteisoheptadecanoyl-sn-glycerol 3-phosphate (14-methyl-hexadecanoyl, anteiso-C17) + fa12coa,Anteiso-C17:0 CoA Anteisoheptadecanoyl-CoA → CoA + 1,2-dianteisoheptadecanoyl-sn-glycerol 3-phosphate (14-methyl-hexadecanoyl, anteiso-C17)  (cytosol)
   Genes: 314315.21.peg.1240

77. anteisoheptadecanoyl-phosphatidate cytidylyltransferase
   CTP + H+ + 1,2-dianteisoheptadecanoyl-sn-glycerol 3-phosphate (14-methyl-hexadecanoyl, anteiso-C17) → CDP-1,2-dianteisoheptadecanoylglycerol (14-methyl-hexadecanoyl, anteiso-C17) + Diphosphate  (cytosol)
   Genes: 314315.21.peg.1231

78. anteisoheptadecanoyl-CDPdiacylglycerolsn-glycerol-3-phosphate 3-phosphatidyltransferase
   CDP-1,2-dianteisoheptadecanoylglycerol (14-methyl-hexadecanoyl, anteiso-C17) + Glycerol 3-phosphate → CMP + H+ + Phosphatidylglycerophosphate (14-methyl-hexadecanoyl, anteiso-C17)  (cytosol)
   Genes: 314315.21.peg.478

79. anteisoheptadecanoyl-Phosphatidylglycerophosphate phosphohydrolase
   H2O + Phosphatidylglycerophosphate (14-methyl-hexadecanoyl, anteiso-C17) → Phosphatidylglycerol (14-methyl-hexadecanoyl, anteiso-C17) + phosphate  (cytosol)

80. anteisoheptadecanoyl-CDPdiacylglycerol-serine O-phosphatidyltransferase
   CDP-1,2-dianteisoheptadecanoylglycerol (14-methyl-hexadecanoyl, anteiso-C17) + L-serine → CMP + H+ + Phosphatidylserine (14-methyl-hexadecanoyl, anteiso-C17)  (cytosol)

81. anteisoheptadecanoyl-phosphatidylserine decarboxylase
   H+ + Phosphatidylserine (14-methyl-hexadecanoyl, anteiso-C17) → CO2 + Phosphatidylethanolamine (14-methyl-hexadecanoyl, anteiso-C17)  (cytosol)

82. anteisoheptadecanoyl-phosphatidic acid phosphatase
   H2O + 1,2-dianteisoheptadecanoyl-sn-glycerol 3-phosphate (14-methyl-hexadecanoyl, anteiso-C17) → 1,2-Dianteisoheptadecanoyl-sn-glycerol + phosphate  (cytosol)

83. anteisoheptadecanoyl-UDP-glucosyltransferase (monoglucosyl)
   1,2-Dianteisoheptadecanoyl-sn-glycerol + UDPglucose ⇌ H+ + Monoglucosyl-1,2 dianteisoheptadecanoylglycerol + UDP  (cytosol)

84. anteisoheptadecanoyl-UDP-glucosyltransferase (diglucosyl)
   Monoglucosyl-1,2 dianteisoheptadecanoylglycerol + UDPglucose ⇌ Diglucosyl-1,2 dianteisoheptadecanoylglycerol + H+ + UDP  (cytosol)

85. anteisoheptadecanoyl-Diacylglycerol kinase
   1,2-Dianteisoheptadecanoyl-sn-glycerol + ATP → ADP + H+ + 1,2-dianteisoheptadecanoyl-sn-glycerol 3-phosphate (14-methyl-hexadecanoyl, anteiso-C17)  (cytosol)
   Genes: 314315.21.peg.853

86. isotetradecanoyl-glycerol-3-phosphate O-acyltransferase
   Glycerol 3-phosphate + H+ + fa1coa,Iso-C14:0 CoA Isotetradecanoyl-CoA → 1-isotetradecanoyl-sn-glycerol 3-phosphate (12-methyl-tridecanoyl, iso-C14) + CoA  (cytosol)
   Genes: 314315.21.peg.952 and 314315.21.peg.682

87. isotetradecanoyl-1-acylglycerol-3-phosphate O-acyltransferase
   1-isotetradecanoyl-sn-glycerol 3-phosphate (12-methyl-tridecanoyl, iso-C14) + fa1coa,Iso-C14:0 CoA Isotetradecanoyl-CoA → CoA + H+ + 1,2-diisotetradecanoyl-sn-glycerol 3-phosphate (12-methyl-tridecanoyl, iso-C14)  (cytosol)
   Genes: 314315.21.peg.1240

88. isotetradecanoyl-phosphatidate cytidylyltransferase
   CTP + H+ + 1,2-diisotetradecanoyl-sn-glycerol 3-phosphate (12-methyl-tridecanoyl, iso-C14) → CDP-1,2-diisotetradecanoylglycerol (12-methyl-tridecanoyl, iso-C14) + Diphosphate  (cytosol)
   Genes: 314315.21.peg.1231

89. isotetradecanoyl-CDPdiacylglycerolsn-glycerol-3-phosphate 3-phosphatidyltransferase
   CDP-1,2-diisotetradecanoylglycerol (12-methyl-tridecanoyl, iso-C14) + Glycerol 3-phosphate → CMP + H+ + Phosphatidylglycerophosphate (12-methyltridecanoyl, iso-C14)  (cytosol)
   Genes: 314315.21.peg.478

90. isopentadecanoyl-glycerol-3-phosphate O-acyltransferase
   Glycerol 3-phosphate + H+ + fa3coa,Iso-C15:0 CoA Isopentadecanoyl-CoA → 1-isopentadecanoyl-sn-glycerol 3-phosphate (13-methyl-tetradecanoyl, iso-C15) + CoA  (cytosol)
   Genes: 314315.21.peg.952 and 314315.21.peg.682

91. isopentadecanoyl-1-acylglycerol-3-phosphate O-acyltransferase
   1-isopentadecanoyl-sn-glycerol 3-phosphate (13-methyl-tetradecanoyl, iso-C15) + fa3coa,Iso-C15:0 CoA Isopentadecanoyl-CoA → CoA + H+ + 1,2-diisopentadecanoyl-sn-glycerol 3-phosphate (13-methyl-tetradecanoyl, iso-C15)  (cytosol)
   Genes: 314315.21.peg.1240

92. isopentadecanoyl-phosphatidate cytidylyltransferase
   CTP + H+ + 1,2-diisopentadecanoyl-sn-glycerol 3-phosphate (13-methyl-tetradecanoyl, iso-C15) → CDP-1,2-diisopentadecanoylglycerol (13-methyl-tetradecanoyl, iso-C15) + Diphosphate  (cytosol)
   Genes: 314315.21.peg.1231

93. isopentadecanoyl-CDPdiacylglycerolsn-glycerol-3-phosphate 3-phosphatidyltransferase
   CDP-1,2-diisopentadecanoylglycerol (13-methyl-tetradecanoyl, iso-C15) + Glycerol 3-phosphate → CMP + H+ + Phosphatidylglycerophosphate (13-methyltetradecanoyl, iso-C15)  (cytosol)
   Genes: 314315.21.peg.478

94. isohexadecanoyl-glycerol-3-phosphate O-acyltransferase
   Glycerol 3-phosphate + H+ + fa6coa,Iso-C16:0 CoA Isohexadecanoyl-CoA → 1-isohexadecanoyl-sn-glycerol 3-phosphate (14-methyl-pentadecanoyl, iso-C16) + CoA  (cytosol)
   Genes: 314315.21.peg.952 and 314315.21.peg.682

95. isohexadecanoyl-1-acylglycerol-3-phosphate O-acyltransferase
   1-isohexadecanoyl-sn-glycerol 3-phosphate (14-methyl-pentadecanoyl, iso-C16) + fa6coa,Iso-C16:0 CoA Isohexadecanoyl-CoA → CoA + H+ + 1,2-diisohexadecanoyl-sn-glycerol 3-phosphate (14-methyl-pentadecanoyl, iso-C16)  (cytosol)
   Genes: 314315.21.peg.1240

96. isohexadecanoyl-phosphatidate cytidylyltransferase
   CTP + H+ + 1,2-diisohexadecanoyl-sn-glycerol 3-phosphate (14-methyl-pentadecanoyl, iso-C16) → CDP-1,2-diisohexadecanoylglycerol (14-methyl-pentadecanoyl, iso-C16) + Diphosphate  (cytosol)
   Genes: 314315.21.peg.1231

97. isohexadecanoyl-CDPdiacylglycerolsn-glycerol-3-phosphate 3-phosphatidyltransferase
   CDP-1,2-diisohexadecanoylglycerol (14-methyl-pentadecanoyl, iso-C16) + Glycerol 3-phosphate → CMP + H+ + Phosphatidylglycerophosphate (14-methylpentadecanoyl, iso-C16)  (cytosol)
   Genes: 314315.21.peg.478

98. isoheptadecanoyl-glycerol-3-phosphate O-acyltransferase
   Glycerol 3-phosphate + fa11coa, Iso-C17:0 CoA Isoheptadecanoyl-CoA → 1-isoheptadecanoyl-sn-glycerol 3-phosphate (15-methyl-hexadecanoyl, iso-C17) + CoA  (cytosol)
   Genes: 314315.21.peg.952 and 314315.21.peg.682

99. isoheptadecanoyl-1-acylglycerol-3-phosphate O-acyltransferase
   1-isoheptadecanoyl-sn-glycerol 3-phosphate (15-methyl-hexadecanoyl, iso-C17) + fa11coa, Iso-C17:0 CoA Isoheptadecanoyl-CoA → CoA + 1,2-diisoheptadecanoyl-sn-glycerol 3-phosphate (15-methyl-hexadecanoyl, iso-C17)  (cytosol)
   Genes: 314315.21.peg.1240

100. isoheptadecanoyl-phosphatidate cytidylyltransferase
   CTP + H+ + 1,2-diisoheptadecanoyl-sn-glycerol 3-phosphate (15-methyl-hexadecanoyl, iso-C17) → CDP-1,2-diisoheptadecanoylglycerol (15-methyl-hexadecanoyl, iso-C17) + Diphosphate  (cytosol)
   Genes: 314315.21.peg.1231

101. isoheptadecanoyl-CDPdiacylglycerolsn-glycerol-3-phosphate 3-phosphatidyltransferase
   CDP-1,2-diisoheptadecanoylglycerol (15-methyl-hexadecanoyl, iso-C17) + Glycerol 3-phosphate → CMP + H+ + Phosphatidylglycerophosphate (15-methyl-hexadecanoyl, iso-C17)  (cytosol)
   Genes: 314315.21.peg.478

102. isoheptadecanoyl-Phosphatidylglycerophosphate phosphohydrolase
   H2O + Phosphatidylglycerophosphate (15-methyl-hexadecanoyl, iso-C17) → Phosphatidylglycerol (15-methyl-hexadecanoyl, iso-C17) + phosphate  (cytosol)

103. isoheptadecanoyl-CDPdiacylglycerol-serine O-phosphatidyltransferase
   CDP-1,2-diisoheptadecanoylglycerol (15-methyl-hexadecanoyl, iso-C17) + L-serine → CMP + H+ + Phosphatidylserine (15-methyl-hexadecanoyl, iso-C17)  (cytosol)

104. isoheptadecanoyl-phosphatidylserine decarboxylase
   H+ + Phosphatidylserine (15-methyl-hexadecanoyl, iso-C17) → CO2 + Phosphatidylethanolamine (15-methyl-hexadecanoyl, iso-C17)  (cytosol)

105. isoheptadecanoyl-phosphatidic acid phosphatase
   H2O + 1,2-diisoheptadecanoyl-sn-glycerol 3-phosphate (15-methyl-hexadecanoyl, iso-C17) → 1,2-Diisoheptadecanoyl-sn-glycerol + phosphate  (cytosol)

106. isoheptadecanoyl-Diacylglycerol kinase
   1,2-Diisoheptadecanoyl-sn-glycerol + ATP → ADP + H+ + 1,2-diisoheptadecanoyl-sn-glycerol 3-phosphate (15-methyl-hexadecanoyl, iso-C17)  (cytosol)
   Genes: 314315.21.peg.853

107. glycerol-3-phosphate cytidylyltransferase, EC 2.7.7.39
   CTP + Glycerol 3-phosphate + H+ → CDPglycerol + Diphosphate  (cytosol)
   Genes: 314315.21.peg.1547

108. Glycerol-3-Phosphate Dehydrogenase (NAD), EC 1.1.1.8, 1.1.1.94
   Glycerol 3-phosphate + NAD+ ⇌ Dihydroxyacetone phosphate + H+ + NADH  (cytosol)
   Genes: 314315.21.peg.509

109. glycerol-3-phosphate dehydrogenase (NADP), EC 1.1.1.94
   Glycerol 3-phosphate + NADP+ ⇌ Dihydroxyacetone phosphate + H+ + NADPH  (cytosol)
   Genes: 314315.21.peg.509

110. glycerol 3 phosphate dehydrogenase FAD
   FAD + Glycerol 3-phosphate ⇌ Dihydroxyacetone phosphate + FADH2  (cytosol)
   Genes: 314315.21.peg.633

111. glycerol-3-phosphate dehydrogenase (ubiquinone-8)
   Glycerol 3-phosphate + Ubiquinone-8 → Dihydroxyacetone phosphate + Ubiquinol-8  (cytosol)
   Genes: 314315.21.peg.633

112. glycerol-3-phosphate dehydrogenase (menaquinone-8)
   Glycerol 3-phosphate + Menaquinone 8 → Dihydroxyacetone phosphate + Menaquinol 8  (cytosol)
   Genes: 314315.21.peg.633

113. glycerol-3-phosphate dehydrogenase (demethylmenaquinone-8), EC 1.1.99.5
   2-Demethylmenaquinone 8 + Glycerol 3-phosphate → 2-Demethylmenaquinol 8 + Dihydroxyacetone phosphate  (cytosol)
   Genes: 314315.21.peg.633

114. Phosphatidylserine syntase (n-C18:0), EC 2.7.8.8
   CDP-1,2-dioctadecanoylglycerol + L-serine → CMP + H+ + phosphatidylserine (dioctadecanoyl, n-C18:0)  (cytosol)

115. Phosphatidylserine decarboxylase (n-C18:0), EC 4.1.1.65
   H+ + phosphatidylserine (dioctadecanoyl, n-C18:0) → CO2 + phosphatidylethanolamine (dioctadecanoyl, n-C18:0)  (cytosol)

116. diacylglycerol kinase (n-C12:0)
   1,2-Diacyl-sn-glycerol (didodecanoyl, n-C12:0) + ATP → ADP + H+ + 1,2-didodecanoyl-sn-glycerol 3-phosphate  (cytosol)
   Genes: 314315.21.peg.853

117. diacylglycerol kinase (n-C14:0)
   1,2-Diacyl-sn-glycerol (ditetradecanoyl, n-C14:0) + ATP → ADP + H+ + 1,2-ditetradecanoyl-sn-glycerol 3-phosphate  (cytosol)
   Genes: 314315.21.peg.853

118. diacylglycerol kinase (n-C14:1)
   1,2-Diacyl-sn-glycerol (ditetradec-7-enoyl, n-C14:1) + ATP → ADP + H+ + 1,2-ditetradec-7-enoyl-sn-glycerol 3-phosphate  (cytosol)
   Genes: 314315.21.peg.853

119. diacylglycerol kinase (n-C16:0), EC 2.7.1.107
   1,2-Diacyl-sn-glycerol (dihexadecanoyl, n-C16:0) + ATP → ADP + H+ + 1,2-dihexadecanoyl-sn-glycerol 3-phosphate  (cytosol)
   Genes: 314315.21.peg.853

120. diacylglycerol kinase (n-C16:1)
   1,2-Diacyl-sn-glycerol (dihexadec-9-enoyl, n-C16:1) + ATP → ADP + H+ + 1,2-dihexadec-9-enoyl-sn-glycerol 3-phosphate  (cytosol)
   Genes: 314315.21.peg.853

121. diacylglycerol kinase (n-C18:1)
   1,2-Diacyl-sn-glycerol (dioctadec-11-enoyl, n-C18:1) + ATP → ADP + H+ + 1,2-dioctadec-11-enoyl-sn-glycerol 3-phosphate  (cytosol)
   Genes: 314315.21.peg.853

122. Glycerophosphodiester Phosphodiesterase (Glycerophosphocholine), EC 3.1.4.2, 3.1.4.46
   sn-Glycero-3-phosphocholine + H2O → Choline + Glycerol 3-phosphate + H+  (cytosol)
   Genes: 314315.21.peg.420 or 314315.21.peg.573 or 314315.21.peg.238

123. anteisopentadecanoyl-Diacylglycerol kinase
   1,2-Dianteisopentadecanoyl-sn-glycerol + ATP → ADP + H+ + 1,2-dianteisopentadecanoyl-sn-glycerol 3-phosphate (12-methyl-tetradecanoyl, anteiso-C15)  (cytosol)
   Genes: 314315.21.peg.853

124. isohexadecanoyl-Diacylglycerol kinase
   1,2-Diisohexadecanoyl-sn-glycerol + ATP → ADP + H+ + 1,2-diisohexadecanoyl-sn-glycerol 3-phosphate (14-methyl-pentadecanoyl, iso-C16)  (cytosol)
   Genes: 314315.21.peg.853

125. isopentadecanoyl-Diacylglycerol kinase
   1,2-Diisopentadecanoyl-sn-glycerol + ATP → ADP + H+ + 1,2-diisopentadecanoyl-sn-glycerol 3-phosphate (13-methyl-tetradecanoyl, iso-C15)  (cytosol)
   Genes: 314315.21.peg.853

126. isotetradecanoyl-Diacylglycerol kinase
   1,2-Diisotetradecanoyl-sn-glycerol + ATP → ADP + H+ + 1,2-diisotetradecanoyl-sn-glycerol 3-phosphate (12-methyl-tridecanoyl, iso-C14)  (cytosol)
   Genes: 314315.21.peg.853

127. Lysophospholipase L1 (2-acylglycerophosphoethanolamine, n-C12:0)
   1-Acyl-sn-glycero-3-phosphoethanolamine (n-C12:0) + H2O → laurate + sn-Glycero-3-phosphoethanolamine + H+  (cytosol)
   Genes: 314315.21.peg.1396

128. Glycerophosphodiester phosphodiesterase (Glycerophosphoethanolamine), EC 3.1.4.2, 3.1.4.46
   sn-Glycero-3-phosphoethanolamine + H2O → Ethanolamine + Glycerol 3-phosphate + H+  (cytosol)
   Genes: 314315.21.peg.420 or 314315.21.peg.573 or 314315.21.peg.238

129. Lysophospholipase L1 (2-acylglycerophosphoethanolamine, n-C14:0)
   1-Acyl-sn-glycero-3-phosphoethanolamine (n-C14:0) + H2O → sn-Glycero-3-phosphoethanolamine + H+ + tetradecanoate (n-C14:0)  (cytosol)
   Genes: 314315.21.peg.1396

130. Lysophospholipase L1 (2-acylglycerophosphoethanolamine, n-C14:1)
   1-Acyl-sn-glycero-3-phosphoethanolamine (n-C14:1) + H2O → sn-Glycero-3-phosphoethanolamine + H+ + tetradecenoate (n-C14:1)  (cytosol)
   Genes: 314315.21.peg.1396

131. Lysophospholipase L1 (2-acylglycerophosphoethanolamine, n-C16:0)
   1-Acyl-sn-glycero-3-phosphoethanolamine (n-C16:0) + H2O → sn-Glycero-3-phosphoethanolamine + H+ + Hexadecanoate (n-C16:0)  (cytosol)
   Genes: 314315.21.peg.1396

132. Lysophospholipase L1 (2-acylglycerophosphoethanolamine, n-C16:1)
   1-Acyl-sn-glycero-3-phosphoethanolamine (n-C16:1) + H2O → sn-Glycero-3-phosphoethanolamine + H+ + Hexadecenoate (n-C16:1)  (cytosol)
   Genes: 314315.21.peg.1396

133. Lysophospholipase L1 (2-acylglycerophosphoethanolamine, n-C18:0)
   1-Acyl-sn-glycero-3-phosphoethanolamine (n-C18:0) + H2O → sn-Glycero-3-phosphoethanolamine + H+ + octadecanoate (n-C18:0)  (cytosol)
   Genes: 314315.21.peg.1396

134. Lysophospholipase L1 (2-acylglycerophosphoethanolamine, n-C18:1)
   1-Acyl-sn-glycero-3-phosphoethanolamine (n-C18:1) + H2O → sn-Glycero-3-phosphoethanolamine + H+ + octadecenoate (n-C18:1)  (cytosol)
   Genes: 314315.21.peg.1396

135. Lysophospholipase L1 (2-acylglycerophosphoglycerol, n-C12:0)
   1-Acyl-sn-glycero-3-phosphoglycerol (n-C12:0) + H2O → laurate + Glycerophosphoglycerol + H+  (cytosol)
   Genes: 314315.21.peg.1396

136. Glycerophosphodiester phosphodiesterase (Glycerophosphoglycerol), EC 3.1.4.46
   Glycerophosphoglycerol + H2O → Glycerol 3-phosphate + Glycerol + H+  (cytosol)
   Genes: 314315.21.peg.420 or 314315.21.peg.573 or 314315.21.peg.238

137. Lysophospholipase L1 (2-acylglycerophosphoglycerol, n-C14:0)
   1-Acyl-sn-glycero-3-phosphoglycerol (n-C14:0) + H2O → Glycerophosphoglycerol + H+ + tetradecanoate (n-C14:0)  (cytosol)
   Genes: 314315.21.peg.1396

138. Lysophospholipase L1 (2-acylglycerophosphoglycerol, n-C14:1)
   1-Acyl-sn-glycero-3-phosphoglycerol (n-C14:1) + H2O → Glycerophosphoglycerol + H+ + tetradecenoate (n-C14:1)  (cytosol)
   Genes: 314315.21.peg.1396

139. Lysophospholipase L1 (2-acylglycerophosphoglycerol, n-C16:0)
   1-Acyl-sn-glycero-3-phosphoglycerol (n-C16:0) + H2O → Glycerophosphoglycerol + H+ + Hexadecanoate (n-C16:0)  (cytosol)
   Genes: 314315.21.peg.1396

140. Lysophospholipase L1 (2-acylglycerophosphoglycerol, n-C16:1)
   1-Acyl-sn-glycero-3-phosphoglycerol (n-C16:1) + H2O → Glycerophosphoglycerol + H+ + Hexadecenoate (n-C16:1)  (cytosol)
   Genes: 314315.21.peg.1396

141. Lysophospholipase L1 (2-acylglycerophosphoglycerol, n-C18:0)
   1-Acyl-sn-glycero-3-phosphoglycerol (n-C18:0) + H2O → Glycerophosphoglycerol + H+ + octadecanoate (n-C18:0)  (cytosol)
   Genes: 314315.21.peg.1396

142. Lysophospholipase L1 (2-acylglycerophosphoglycerol, n-C18:1)
   1-Acyl-sn-glycero-3-phosphoglycerol (n-C18:1) + H2O → Glycerophosphoglycerol + H+ + octadecenoate (n-C18:1)  (cytosol)
   Genes: 314315.21.peg.1396

143. Lysophospholipase L2 (2-acylglycerophosphotidate, n-C12:0), EC 3.1.1.5
   2-dodecanoyl-sn-glycerol 3-phosphate + H2O → laurate + Glycerol 3-phosphate + 2 H+  (cytosol)
   Genes: 314315.21.peg.1396

144. Lysophospholipase L2 (2-acylglycerophosphotidate, n-C14:0), EC 3.1.1.5
   2-tetradecanoyl-sn-glycerol 3-phosphate + H2O → Glycerol 3-phosphate + 2 H+ + tetradecanoate (n-C14:0)  (cytosol)
   Genes: 314315.21.peg.1396

145. Lysophospholipase L2 (2-acylglycerophosphotidate, n-C14:1), EC 3.1.1.5
   2-tetradec-7-enoyl-sn-glycerol 3-phosphate + H2O → Glycerol 3-phosphate + 2 H+ + tetradecenoate (n-C14:1)  (cytosol)
   Genes: 314315.21.peg.1396

146. Lysophospholipase L2 (2-acylglycerophosphotidate, n-C16:0), EC 3.1.1.5
   2-hexadecanoyl-sn-glycerol 3-phosphate + H2O → Glycerol 3-phosphate + 2 H+ + Hexadecanoate (n-C16:0)  (cytosol)
   Genes: 314315.21.peg.1396

147. Lysophospholipase L2 (2-acylglycerophosphotidate, n-C16:1)
   2-hexadec-9-enoyl-sn-glycerol 3-phosphate + H2O → Glycerol 3-phosphate + 2 H+ + Hexadecenoate (n-C16:1)  (cytosol)
   Genes: 314315.21.peg.1396

148. Lysophospholipase L2 (2-acylglycerophosphotidate, n-C18:0), EC 3.1.1.5
   2-octadecanoyl-sn-glycerol 3-phosphate + H2O → Glycerol 3-phosphate + 2 H+ + octadecanoate (n-C18:0)  (cytosol)
   Genes: 314315.21.peg.1396

149. Lysophospholipase L2 (2-acylglycerophosphotidate, n-C18:1)
   2-octadec-11-enoyl-sn-glycerol 3-phosphate + H2O → Glycerol 3-phosphate + 2 H+ + octadecenoate (n-C18:1)  (cytosol)
   Genes: 314315.21.peg.1396

150. Lysophospholipase L2 (2-acylglycerophosphoethanolamine, n-C12:0)
   2-Acyl-sn-glycero-3-phosphoethanolamine (n-C12:0) + H2O → laurate + sn-Glycero-3-phosphoethanolamine + H+  (cytosol)
   Genes: 314315.21.peg.1396

151. Lysophospholipase L2 (2-acylglycerophosphoethanolamine, n-C14:0)
   2-Acyl-sn-glycero-3-phosphoethanolamine (n-C14:0) + H2O → sn-Glycero-3-phosphoethanolamine + H+ + tetradecanoate (n-C14:0)  (cytosol)
   Genes: 314315.21.peg.1396

152. Lysophospholipase L2 (2-acylglycerophosphoethanolamine, n-C14:1)
   2-Acyl-sn-glycero-3-phosphoethanolamine (n-C14:1) + H2O → sn-Glycero-3-phosphoethanolamine + H+ + tetradecenoate (n-C14:1)  (cytosol)
   Genes: 314315.21.peg.1396

153. Lysophospholipase L2 (2-acylglycerophosphoethanolamine, n-C16:0), EC 3.1.1.5
   2-Acyl-sn-glycero-3-phosphoethanolamine (n-C16:0) + H2O → sn-Glycero-3-phosphoethanolamine + H+ + Hexadecanoate (n-C16:0)  (cytosol)
   Genes: 314315.21.peg.1396

154. Lysophospholipase L2 (2-acylglycerophosphoethanolamine, n-C16:1)
   2-Acyl-sn-glycero-3-phosphoethanolamine (n-C16:1) + H2O → sn-Glycero-3-phosphoethanolamine + H+ + Hexadecenoate (n-C16:1)  (cytosol)
   Genes: 314315.21.peg.1396

155. Lysophospholipase L2 (2-acylglycerophosphoethanolamine, n-C18:0), EC 3.1.1.5
   2-Acyl-sn-glycero-3-phosphoethanolamine (n-C18:0) + H2O → sn-Glycero-3-phosphoethanolamine + H+ + octadecanoate (n-C18:0)  (cytosol)
   Genes: 314315.21.peg.1396

156. Lysophospholipase L2 (2-acylglycerophosphoethanolamine, n-C18:1)
   2-Acyl-sn-glycero-3-phosphoethanolamine (n-C18:1) + H2O → sn-Glycero-3-phosphoethanolamine + H+ + octadecenoate (n-C18:1)  (cytosol)
   Genes: 314315.21.peg.1396

157. Lysophospholipase L2 (2-acylglycerophosphoglycerol, n-C12:0)
   2-Acyl-sn-glycero-3-phosphoglycerol (n-C12:0) + H2O → laurate + Glycerophosphoglycerol + H+  (cytosol)
   Genes: 314315.21.peg.1396

158. Lysophospholipase L2 (2-acylglycerophosphoglycerol, n-C14:0)
   2-Acyl-sn-glycero-3-phosphoglycerol (n-C14:0) + H2O → Glycerophosphoglycerol + H+ + tetradecanoate (n-C14:0)  (cytosol)
   Genes: 314315.21.peg.1396

159. Lysophospholipase L2 (2-acylglycerophosphoglycerol, n-C14:1)
   2-Acyl-sn-glycero-3-phosphoglycerol (n-C14:1) + H2O → Glycerophosphoglycerol + H+ + tetradecenoate (n-C14:1)  (cytosol)
   Genes: 314315.21.peg.1396

160. Lysophospholipase L2 (2-acylglycerophosphoglycerol, n-C16:0)
   2-Acyl-sn-glycero-3-phosphoglycerol (n-C16:0) + H2O → Glycerophosphoglycerol + H+ + Hexadecanoate (n-C16:0)  (cytosol)
   Genes: 314315.21.peg.1396

161. Lysophospholipase L2 (2-acylglycerophosphoglycerol, n-C16:1)
   2-Acyl-sn-glycero-3-phosphoglycerol (n-C16:1) + H2O → Glycerophosphoglycerol + H+ + Hexadecenoate (n-C16:1)  (cytosol)
   Genes: 314315.21.peg.1396

162. Lysophospholipase L2 (2-acylglycerophosphoglycerol, n-C18:0)
   2-Acyl-sn-glycero-3-phosphoglycerol (n-C18:0) + H2O → Glycerophosphoglycerol + H+ + octadecanoate (n-C18:0)  (cytosol)
   Genes: 314315.21.peg.1396

163. Lysophospholipase L2 (2-acylglycerophosphoglycerol, n-C18:1)
   2-Acyl-sn-glycero-3-phosphoglycerol (n-C18:1) + H2O → Glycerophosphoglycerol + H+ + octadecenoate (n-C18:1)  (cytosol)
   Genes: 314315.21.peg.1396

Genes: 314315.21.peg.117, 314315.21.peg.796, 314315.21.peg.1240, 314315.21.peg.838, 314315.21.peg.918, 314315.21.peg.853, 314315.21.peg.1231, 314315.21.peg.952, 314315.21.peg.682, 314315.21.peg.1547, 314315.21.peg.509, 314315.21.peg.633, 314315.21.peg.632, 314315.21.peg.420, 314315.21.peg.573, 314315.21.peg.238, 314315.21.peg.1396, 314315.21.peg.478